coenzyme A biosynthesis II (eukaryotic) in Acidaminococcus intestini
Subsystem of Generated by homology with MetaCyc database (JunGeng/Microbiota-D3), a genome-scale metabolic model of Acidaminococcus intestini. It holds 3 reactions and 3 genes.

1. phosphopantothenoylcysteine decarboxylase;4'-phosphopantothenoylcysteine decarboxylase, EC 4.1.1.36
   H+ + (R)-4'-phosphopantothenoyl-L-cysteine => CO2 + 4'-phosphopantetheine  (system)
   Genes: coaBC [WP_009016424.1]

2. 4'-phosphopantetheine adenylyltransferase;pantetheine-phosphate adenylyltransferase;4'-phosphopantotheine adenylyltransferase, EC 2.7.7.3
   ATP + 4'-phosphopantetheine + H+ => 3'-dephospho-CoA + diphosphate  (system)
   Genes: coaD [WP_009015772.1]

3. dephospho-CoA kinase, EC 2.7.1.24
   ATP + 3'-dephospho-CoA => ADP + CoA + H+  (system)
   Genes: coaE [WP_009014916.1]

Genes: coaE, coaD, coaBC